A KEGG organism pathway
Organism: Klebsiella pneumoniae 30684/NJST258_2 (Prokaryotes > Bacteria > Enterobacteria > Klebsiella)
The steps and any description are KEGG's general ones. This genome's genes are matched to them by orthology.

Reaction sequence 1
Step 1: D-Erythrose 4-phosphate <=> 4-Phospho-D-erythronate. D-Erythrose 4-phosphate + NAD+ + H2O <=> 4-Phospho-D-erythronate + NADH + H+ (R01825, EC 1.2.1.72). Catalysed by D-erythrose 4-phosphate dehydrogenase: KPNJ2_00913.
Step 2: 4-Phospho-D-erythronate <=> 2-Oxo-3-hydroxy-4-phosphobutanoate. 4-Phospho-D-erythronate + NAD+ <=> 2-Oxo-3-hydroxy-4-phosphobutanoate + NADH + H+ (R04210, EC 1.1.1.290). Catalysed by erythronate-4-phosphate dehydrogenase: KPNJ2_01597.
Step 3: 2-Oxo-3-hydroxy-4-phosphobutanoate <=> O-Phospho-4-hydroxy-L-threonine. O-Phospho-4-hydroxy-L-threonine + 2-Oxoglutarate <=> 2-Oxo-3-hydroxy-4-phosphobutanoate + L-Glutamate (R05085, EC 2.6.1.52). Catalysed by phosphoserine aminotransferase: KPNJ2_03576.
Step 4: O-Phospho-4-hydroxy-L-threonine => 2-Amino-3-oxo-4-phosphonooxybutyrate. O-Phospho-4-hydroxy-L-threonine + NAD+ <=> 2-Amino-3-oxo-4-phosphonooxybutyrate + NADH + H+ (R05681, EC 1.1.1.262). Catalysed by 4-hydroxythreonine-4-phosphate dehydrogenase: KPNJ2_04644.
Step 5: 2-Amino-3-oxo-4-phosphonooxybutyrate => 3-Amino-2-oxopropyl phosphate. 2-Amino-3-oxo-4-phosphonooxybutyrate <=> 3-Amino-2-oxopropyl phosphate + CO2 (R07406, EC 1.1.1.262). Catalysed by 4-hydroxythreonine-4-phosphate dehydrogenase: KPNJ2_04644.
Step 6: 3-Amino-2-oxopropyl phosphate => Pyridoxine phosphate. 3-Amino-2-oxopropyl phosphate + 1-Deoxy-D-xylulose 5-phosphate <=> Pyridoxine phosphate + Orthophosphate + 2 H2O (R05838, EC 2.6.99.2). Catalysed by pyridoxine 5-phosphate synthase: KPNJ2_01415.
Step 7: Pyridoxine phosphate => Pyridoxal phosphate. Pyridoxine phosphate + Oxygen <=> Hydrogen peroxide + Pyridoxal phosphate (R00278, EC 1.4.3.5). Catalysed by pyridoxamine 5'-phosphate oxidase: KPNJ2_02450.

Further reactions
* O-Phospho-4-hydroxy-L-threonine => 4-Hydroxy-L-threonine. O-Phospho-4-hydroxy-L-threonine + H2O <=> 4-Hydroxy-L-threonine + Orthophosphate (R05086, EC 4.2.3.1). Catalysed by threonine synthase: KPNJ2_04692.
* Pyridoxine <=> Pyridoxal. Pyridoxine + NADP+ <=> Pyridoxal + NADPH + H+ (R01708, EC 1.1.1.65). Catalysed by pyridoxine 4-dehydrogenase: KPNJ2_01001.
* Pyridoxal => Pyridoxal phosphate. ATP + Pyridoxal <=> ADP + Pyridoxal phosphate (R00174, EC 2.7.1.35). Catalysed by pyridoxine kinase: KPNJ2_02452, KPNJ2_01542.
* Pyridoxine <=> Pyridoxal. Pyridoxine + Oxygen <=> Pyridoxal + Hydrogen peroxide (R01711, EC 1.4.3.5). Catalysed by pyridoxamine 5'-phosphate oxidase: KPNJ2_02450.
* Pyridoxine => Pyridoxine phosphate. ATP + Pyridoxine <=> ADP + Pyridoxine phosphate (R01909, EC 2.7.1.35). Catalysed by pyridoxine kinase: KPNJ2_02452, KPNJ2_01542.
* Pyridoxamine phosphate => Pyridoxal phosphate. Pyridoxamine phosphate + H2O + Oxygen <=> Pyridoxal phosphate + Ammonia + Hydrogen peroxide (R00277, EC 1.4.3.5). Catalysed by pyridoxamine 5'-phosphate oxidase: KPNJ2_02450.
* Pyridoxamine <=> Pyridoxal. Pyridoxamine + H2O + Oxygen <=> Pyridoxal + Ammonia + Hydrogen peroxide (R01710, EC 1.4.3.5). Catalysed by pyridoxamine 5'-phosphate oxidase: KPNJ2_02450.
* Pyridoxamine => Pyridoxamine phosphate. ATP + Pyridoxamine <=> ADP + Pyridoxamine phosphate (R02493, EC 2.7.1.35). Catalysed by pyridoxine kinase: KPNJ2_02452, KPNJ2_01542.

The pathway described above: Vitamin B6 metabolism - Klebsiella pneumoniae 30684/NJST258_2
KEGG pathway kps00750
Class: Metabolism > Metabolism of cofactors and vitamins

Modules complete in this genome
* Pyridoxal phosphate biosynthesis, erythrose-4P => pyridoxal-P (M00124)
